Butanoate metabolism in Staphylococcus aureus M0237
Subsystem of AGORA2 Staphylococcus aureus M0237, a genome-scale metabolic model of Staphylococcus aureus M0237, version 2.01. It holds 5 reactions and 5 genes.

1. acetolactate decarboxylase (ACLDC), EC 4.1.1.5
   (S)-2-Acetolactate + H+ → (R)-Acetoin + CO2  (cytosol)
   Genes: SY5_RS17115 or SY5_RS15200
   MetaNetX MNXR79588

2. acetoin dehydrogenase complex (ACTNDH), EC 2.3.1.190
   (R)-Acetoin + CoA + NAD+ ⇌ Acetaldehyde + Acetyl-CoA + H+ + NADH  (cytosol)
   MetaNetX MNXR9077

3. R R butanediol dehydrogenase (BTDD_RR), EC 1.1.1.4
   R R 2 3 Butanediol + NAD+ ⇌ (R)-Acetoin + H+ + NADH  (cytosol)
   Genes: SY5_RS04550
   MetaNetX MNXR79587

4. acyl-CoA dehydrogenase (butanoyl-CoA) (ACOAD1), EC 1.3.8.1
   crotonoyl-CoA(4-) + H+ + NADH ⇌ Butanoyl-CoA + NAD+  (cytosol)
   Genes: SY5_RS15570 or SY5_RS04790
   MetaNetX MNXR410

5. acyl-CoA dehydrogenase (hexanoyl-CoA) (ACOAD2), EC 1.3.8.1
   H+ + trans-Hex-2-enoyl-CoA + NADH ⇌ Hexanoyl-CoA (n-C6:0CoA) + NAD+  (cytosol)
   Genes: SY5_RS15570 or SY5_RS04790
   MetaNetX MNXR413